KBase model GCF_000014585.1: Phenylalanine, tyrosine and tryptophan biosynthesis
Organism: Synechococcus sp. CC9311
19 reactions and 17 genes.
The model file names no subsystems; reactions are grouped by the subsystem or pathway that their identifiers have in BiGG, VMH, KEGG or MetaCyc, so a group may be only a fragment of its pathway.

reaction | equation | compartment | EC | gene rule | PMID
L-arogenate:NADP+ oxidoreductase | NADP + Pretyrosine -> NADPH + CO2 + L-Tyrosine | cytosol | 1.3.1.78, 1.3.1.79 | SYNC_RS02155 | -
ATP:shikimate 3-phosphotransferase | ATP + Shikimate <-> ADP + H+ + 3-phosphoshikimate | cytosol | 2.7.1.71 | SYNC_RS11715 | -
Phosphoenolpyruvate:3-phosphoshikimate 5-O-(1-carboxyvinyl)-transferase | Phosphoenolpyruvate + 3-phosphoshikimate <-> Phosphate + 5-O--1-Carboxyvinyl-3-phosphoshikimate | cytosol | 2.5.1.19 | SYNC_RS07160 | -
5-O-(1-Carboxyvinyl)-3-phosphoshikimate phosphate-lyase (chorismate-forming) | 5-O--1-Carboxyvinyl-3-phosphoshikimate -> Phosphate + Chorismate | cytosol | 4.2.3.5 | SYNC_RS01720 | -
Chorismate pyruvate-lyase (amino-accepting) | L-Glutamine + Chorismate -> Pyruvate + L-Glutamate + H+ + Anthranilate | cytosol | 4.1.3.27 | SYNC_RS12235 and SYNC_RS02230 | -
N-(5-Phospho-D-ribosyl)anthranilate:pyrophosphate phosphoribosyl-transferase | Anthranilate + PRPP -> PPi + H+ + N-5-phosphoribosyl-anthranilate | cytosol | 2.4.2.18 | SYNC_RS07610 | -
N-(5-Phospho-beta-D-ribosyl)anthranilate ketol-isomerase | N-5-phosphoribosyl-anthranilate <-> 1-(2-carboxyphenylamino)-1-deoxyribulose 5-phosphate | cytosol | 5.3.1.24 | SYNC_RS09130 | -
1-(2-Carboxyphenylamino)-1-deoxy-D-ribulose-5-phosphate carboxy-lyase(cyclizing) | H+ + 1-(2-carboxyphenylamino)-1-deoxyribulose 5-phosphate -> H2O + CO2 + Indoleglycerol phosphate | cytosol | 4.1.1.48 | SYNC_RS03610 | -
(1S,2R)-1-C-(indol-3-yl)glycerol 3-phosphate D-glyceraldehyde-3-phosphate-lyase | Indoleglycerol phosphate <-> Glyceraldehyde3-phosphate + indol | cytosol | 4.1.2.8, 4.2.1.20 | SYNC_RS12085 and SYNC_RS08795 | -
L-serine hydro-lyase (adding indole; L-tryptophan-forming) | L-Serine + indol -> H2O + L-Tryptophan | cytosol | 4.2.1.122, 4.2.1.20 | SYNC_RS12085 and SYNC_RS08795 | -
Chorismate pyruvatemutase | Chorismate -> Prephenate | cytosol | 5.4.99.5 | SYNC_RS09650 | -
prephenate hydro-lyase (decarboxylating; phenylpyruvate-forming) | H+ + Prephenate -> H2O + CO2 + Phenylpyruvate | cytosol | 4.2.1.51, 4.2.1.91 | SYNC_RS01810 | -
Prephenate:NAD+ oxidoreductase(decarboxylating) | NAD + Prephenate -> NADH + CO2 + p-hydroxyphenylpyruvate | cytosol | 1.3.1.12 | - | -
chorismate pyruvate-lyase (amino-accepting; anthranilate-forming) | NH3 + Chorismate -> H2O + Pyruvate + H+ + Anthranilate | cytosol | 4.1.3.27 | SYNC_RS12235 and SYNC_RS02230 | -
Shikimate:NADP+ 3-oxidoreductase | NADP + Shikimate <-> NADPH + H+ + 3-Dehydroshikimate | cytosol | 1.1.1.25, 1.1.1.282 | SYNC_RS13395 | -
Phosphoenolpyruvate:D-erythrose-4-phosphate C-(1-carboxyvinyl)transferase (phosphate hydrolysing, 2-carboxy-2-oxoethyl-forming) | H2O + Phosphoenolpyruvate + D-Erythrose4-phosphate -> Phosphate + DAHP | cytosol | 2.5.1.54, 4.1.2.15 | SYNC_RS13330 | -
2-Dehydro-3-deoxy-D-arabino-heptonate 7-phosphate phosphate-lyase (cyclyzing) | DAHP -> Phosphate + 5-Dehydroquinate | cytosol | 4.2.3.4 | SYNC_RS06655 | -
3-Dehydroquinate hydro-lyase | 5-Dehydroquinate -> H2O + 3-Dehydroshikimate | cytosol | 4.2.1.10 | SYNC_RS02775 | -
L-arogenate:NAD+ oxidoreductase | NAD + Pretyrosine -> NADH + CO2 + L-Tyrosine | cytosol | 1.3.1.43, 1.3.1.79 | SYNC_RS02155 | -